Urea cycle in Listeria monocytogenes serotype 7 SLCC 2482
Subsystem of AGORA 1.03 Listeria monocytogenes serotype 7 SLCC 2482, a genome-scale metabolic model of Listeria monocytogenes serotype 7 SLCC 2482. It holds 7 reactions and 4 genes.

1. N-acetylglutamate synthase, EC 2.3.1.1
   Acetyl-CoA + L-glutamate(1-) -> N-acetyl-L-glutamate(2-) + CoA + H+  (cytosol)
   Genes: 863767.5.peg.1654

2. Acetylornithine deacetylase, reversible
   N(2)-acetyl-L-ornithine + H2O <-> acetate + Ornithine  (cytosol)
   Genes: 863767.5.peg.271

3. ornithine carbamoyltransferase, EC 2.1.3.3
   Carbamoyl phosphate + Ornithine <-> L-citrulline + H+ + phosphate  (cytosol)
   Genes: 863767.5.peg.1650

4. Ornithine Decarboxylase, EC 4.1.1.17
   H+ + Ornithine -> CO2 + Putrescine  (cytosol)

5. Spermidine Synthase, EC 2.5.1.16
   S-Adenosylmethioninamine + Putrescine -> 5-Methylthioadenosine + H+ + Spermidine  (cytosol)

6. N-acetyl-g-glutamyl-phosphate reductase, EC 1.2.1.38
   2-acetamido-5-oxopentanoate + NADP+ + phosphate <-> N-acetyl-L-gamma-glutamyl phosphate(3-) + H+ + NADPH  (cytosol)
   Genes: 863767.5.peg.1655

7. L-Glutamate 5-Semialdehyde Dehydratase (Spontaneous)
   L-Glutamate 5-semialdehyde -> 1-Pyrroline-5-carboxylate + H2O + H+  (cytosol)